One subsystem of ecoli_k12_genome (kshitijtandon/fisabio-gapseq-workshop), a genome-scale metabolic model of an organism or community that the file does not name: 6 reactions and 2 genes.

1. GTP 7,8-8,9-dihydrolase, EC 3.5.4.16
   H2O + GTP -> 2 H+ + Formate + 7,8-Dihydroneopterin 3'-triphosphate  (cytosol)
   Genes: NP_416658.1
   KEGG R00424; MetaNetX MNXR100453

2. formamidopyrimidine nucleoside triphosphate amidohydrolase, EC 3.5.4.16
   H2O + Formamidopyrimidine nucleoside triphosphate <-> H+ + Formate + 2,5-Diaminopyrimidine nucleoside triphosphate  (cytosol)
   Genes: NP_416658.1
   MetaNetX MNXR105382

3. 2,5-Diaminopyrimidine nucleoside triphosphate mutase, EC 3.5.4.16
   2,5-Diaminopyrimidine nucleoside triphosphate <-> 2,5-Diamino-6-(5'-triphosphoryl-3',4'-trihydroxy-2'-oxopentyl)- amino-4-oxopyrimidine  (cytosol)
   Genes: NP_416658.1
   KEGG R05048; MetaNetX MNXR105383

4. 2-Amino-4-hydroxy-6-(erythro-1,2,3-trihydroxypropyl) dihydropteridine triphosphate hydrolase, EC 3.5.4.16
   2,5-Diamino-6-(5'-triphosphoryl-3',4'-trihydroxy-2'-oxopentyl)- amino-4-oxopyrimidine -> H2O + 7,8-Dihydroneopterin 3'-triphosphate  (cytosol)
   Genes: NP_416658.1
   KEGG R04639; MetaNetX MNXR105370

5. 2-amino-4-hydroxy-6-(erythro-1,2,3-trihydroxypropyl) dihydropteridine triphosphate lyase, EC 4.2.3.12, 4.6.1.10
   7,8-Dihydroneopterin 3'-triphosphate <-> Triphosphate + 6-Pyruvoyltetrahydropterin  (cytosol)
   Genes: NP_417245.1
   MetaNetX MNXR103331

6. GTP 8,9-hydrolase, EC 3.5.4.16
   H2O + GTP -> H+ + Formamidopyrimidine nucleoside triphosphate  (cytosol)
   Genes: NP_416658.1
   MetaNetX MNXR105308

Genes: NP_416658.1, NP_417245.1

Subsystem: threo-tetrahydrobiopterin biosynthesis